One subsystem of AGORA 1.03 Streptococcus mitis NCTC 12261, a genome-scale metabolic model of Streptococcus mitis NCTC 12261: 14 reactions and 11 genes.

1. NAD Kinase, EC 2.7.1.23
   ATP + NAD+ => ADP + H+ + NADP+  (cytosol)
   Genes: g.510.peg.1178

2. NAD kinase (dTTP), EC 2.7.1.23
   dTTP + NAD+ => dTDP + H+ + NADP+  (cytosol)
   Genes: g.510.peg.1178

3. NAD Nucleosidase, EC 3.2.2.5, 3.2.2.6, 3.5.1.-
   H2O + NAD+ => ADPribose + H+ + Nicotinamide  (cytosol)

4. nicotinamidase, EC 3.5.1.19
   H2O + Nicotinamide => Nicotinate + Ammonium  (cytosol)
   Genes: g.510.peg.650

5. NAPRTase, EC 2.4.2.11
   H+ + Nicotinate + 5-Phospho-alpha-D-ribose 1-diphosphate => Nicotinate D-ribonucleotide + Diphosphate  (cytosol)
   Genes: g.510.peg.1626

6. Nicotinate-Nucleotide Adenylyltransferase, EC 2.7.7.1, 2.7.7.18
   ATP + H+ + Nicotinate D-ribonucleotide => Deamino-NAD+ + Diphosphate  (cytosol)
   Genes: 246201.1.peg.956

7. NAD synthase (nh3), EC 6.3.1.5, 6.3.5.1
   ATP + Deamino-NAD+ + Ammonium => AMP + H+ + NAD+ + Diphosphate  (cytosol)
   Genes: 246201.1.peg.343

8. NAD Synthase (Glutamine-Hydrolysing), EC 6.3.5.1
   ATP + Deamino-NAD+ + L-glutamine + H2O => AMP + L-glutamate(1-) + H+ + NAD+ + Diphosphate  (cytosol)

9. Nicotinate-nucleotide dimethylbenzimidazole phosphoribosyltransferase, EC 2.4.2.21
   5,6-Dimethylbenzimidazole + Nicotinate D-ribonucleotide => N1-(5-Phospho-alpha-D-ribosyl)-5,6-dimethylbenzimidazole + H+ + Nicotinate  (cytosol)
   Genes: unknown gene

10. nucleotide phosphatase, EC 2.4.2.1
   H+ + Nicotinate + alpha-D-Ribose 1-phosphate <=> Nicotinate D-ribonucleoside + phosphate  (cytosol)
   Genes: g.510.peg.77 or g.510.peg.591

11. Purine-Nucleoside Phosphorylase, EC 2.4.2, 2.4.2.1
   phosphate + N-Ribosylnicotinamide <=> H+ + Nicotinamide + alpha-D-Ribose 1-phosphate  (cytosol)
   Genes: (g.510.peg.591 or g.510.peg.77) or g.510.peg.591

12. nicotinamide-nucleotide adenylyltransferase, EC 2.7.7.1, 2.7.7.18
   ATP + H+ + NMN => NAD+ + Diphosphate  (cytosol)
   Genes: g.510.peg.566 or g.510.peg.2113

13. NMN phosphatase
   ADP + H+ + NMN => ATP + N-Ribosylnicotinamide  (cytosol)
   Genes: g.510.peg.566 or g.510.peg.1873

14. Nicotinate-Nucleotide Diphosphorylase (Carboxylating), EC 2.4.2.19
   2 H+ + 5-Phospho-alpha-D-ribose 1-diphosphate + quinolinate(2-) => CO2 + Nicotinate D-ribonucleotide + Diphosphate  (cytosol)
   Genes: g.510.peg.2097

Genes: g.510.peg.1178, 246201.1.peg.343, g.510.peg.1626, g.510.peg.566, g.510.peg.2113, g.510.peg.1873, g.510.peg.650, 246201.1.peg.956, g.510.peg.2097, g.510.peg.77, g.510.peg.591

Subsystem: NAD metabolism